NAD metabolism in Enterococcus faecium E1613
Subsystem of AGORA2 Enterococcus faecium E1613, a genome-scale metabolic model of Enterococcus faecium E1613, version 2.01. It holds 10 reactions and 8 genes.

reaction | equation | compartment | EC | gene rule | PMID
NAD Kinase | ATP + NAD+ -> ADP + H+ + NADP+ | cytosol | 2.7.1.23 | OII_RS18545 | -
NAD kinase (dTTP) | dTTP + NAD+ -> dTDP + H+ + NADP+ | cytosol | 2.7.1.23 | OII_RS18545 | -
NADH peroxidase | Hydrogen peroxide + H+ + NADH -> 2 H2O + NAD+ | cytosol | - | OII_RS17030 | -
Purine-Nucleoside Phosphorylase | phosphate + N-Ribosylnicotinamide <-> H+ + Nicotinamide + alpha-D-Ribose 1-phosphate | cytosol | 2.4.2.-, 2.4.2.1 | OII_RS15525 or OII_RS15530 | -
nicotinamidase | H2O + Nicotinamide -> Nicotinate + Ammonium | cytosol | 3.5.1.19 | OII_RS06830 | -
NAPRTase | H+ + Nicotinate + 5-Phospho-alpha-D-ribose 1-diphosphate -> Nicotinate D-ribonucleotide + Diphosphate | cytosol | 2.4.2.11 | OII_RS18145 | -
Nicotinate-Nucleotide Adenylyltransferase | ATP + H+ + Nicotinate D-ribonucleotide -> Deamino-NAD+ + Diphosphate | cytosol | 2.7.7.1, 2.7.7.18 | 1138903.3.447_4.peg | -
NAD synthase (nh3) | ATP + Deamino-NAD+ + Ammonium -> AMP + H+ + NAD+ + Diphosphate | cytosol | 6.3.1.5, 6.3.5.1 | 1138903.3.2402.peg | -
Nicotinate-nucleotide dimethylbenzimidazole phosphoribosyltransferase | 5,6-Dimethylbenzimidazole + Nicotinate D-ribonucleotide -> N1-(5-Phospho-alpha-D-ribosyl)-5,6-dimethylbenzimidazole + H+ + Nicotinate | cytosol | 2.4.2.21 | - | -
nucleotide phosphatase | H+ + Nicotinate + alpha-D-Ribose 1-phosphate <-> Nicotinate D-ribonucleoside + phosphate | cytosol | 2.4.2.1 | OII_RS15525 or OII_RS15530 | -